Rhodosporidium toruloides-GEM_v1.3.0 (ranaabarghout/kinGEMs): Biosynthesis of unsaturated fatty acids
Organism: Rhodotorula toruloides NP11
69 reactions and 10 genes.
The model file names no subsystems; reactions are grouped by the subsystem or pathway that their identifiers have in BiGG, VMH, KEGG or MetaCyc, so a group may be only a fragment of its pathway.

1. acetyl-CoA C-acyltransferase (palmitoyl-CoA) (r_0100), EC 2.3.1.16
   3-oxooctadecanoyl-CoA + coenzyme A => acetyl-CoA + palmitoyl-CoA  (peroxisome)
   Genes: RHTO_00300 or RHTO_02848 or RHTO_07118
   Note: Included by getModelFromHomology

2. acyl-CoA oxidase (hexadecanoyl-CoA) (r_0123), EC 1.3.3.6
   oxygen + palmitoyl-CoA => hexadec-2-enoyl-CoA + hydrogen peroxide  (peroxisome)
   Genes: RHTO_03890
   Note: Included by getModelFromHomology

3. acetyl-CoA C-acyltransferase (tetracosanoyl-CoA) (r_0101), EC 2.3.1.16
   3-oxohexacosanoyl-CoA + coenzyme A => acetyl-CoA + tetracosanoyl-CoA  (peroxisome)
   Genes: RHTO_00300 or RHTO_02848 or RHTO_07118
   Note: Included by getModelFromHomology

4. acyl-CoA oxidase (tetracosanoyl-CoA) (r_2241), EC 1.3.3.6
   oxygen + tetracosanoyl-CoA => hydrogen peroxide + trans-tetracos-2-enoyl-CoA  (peroxisome)
   Genes: RHTO_03890
   Note: Included by getModelFromHomology

5. acetyl-CoA C-acyltransferase (myristoyl-CoA) (r_0102), EC 2.3.1.16
   3-oxopalmitoyl-CoA + coenzyme A => acetyl-CoA + myristoyl-CoA  (peroxisome)
   Genes: RHTO_00300 or RHTO_02848 or RHTO_07118
   Note: Included by getModelFromHomology

6. acyl-CoA oxidase (tetradecanoyl-CoA) (r_0125), EC 1.3.3.6
   myristoyl-CoA + oxygen => hydrogen peroxide + trans-tetradec-2-enoyl-CoA  (peroxisome)
   Genes: RHTO_03890
   Note: Included by getModelFromHomology

7. acetyl-CoA C-acyltransferase (lauroyl-CoA) (r_0105), EC 2.3.1.16
   3-oxotetradecanoyl-CoA + coenzyme A => acetyl-CoA + lauroyl-CoA  (peroxisome)
   Genes: RHTO_00300 or RHTO_02848 or RHTO_07118
   Note: Included by getModelFromHomology

8. acyl-CoA oxidase (dodecanoyl-CoA) (r_0121), EC 1.3.3.6
   lauroyl-CoA + oxygen => hydrogen peroxide + trans-dodec-2-enoyl-CoA  (peroxisome)
   Genes: RHTO_03890
   Note: Included by getModelFromHomology

9. acetyl-CoA C-acyltransferase (octanoyl-CoA) (r_0106), EC 2.3.1.16
   3-oxodecanoyl-CoA + coenzyme A => acetyl-CoA + octanoyl-CoA  (peroxisome)
   Genes: RHTO_00300 or RHTO_02848 or RHTO_07118
   Note: Included by getModelFromHomology

10. acyl-CoA oxidase (octanoyl-CoA) (r_2238), EC 1.3.3.6
   octanoyl-CoA + oxygen => hydrogen peroxide + trans-oct-2-enoyl-CoA  (peroxisome)
   Genes: RHTO_03890
   Note: Included by getModelFromHomology

11. acetyl-CoA C-acyltransferase (decanoyl-CoA) (r_0107), EC 2.3.1.16
   3-oxolauroyl-CoA + coenzyme A => acetyl-CoA + decanoyl-CoA  (peroxisome)
   Genes: RHTO_00300 or RHTO_02848 or RHTO_07118
   Note: Included by getModelFromHomology

12. acyl-CoA oxidase (decanoyl-CoA) (r_0120), EC 1.3.3.6
   decanoyl-CoA + oxygen => hydrogen peroxide + trans-dec-2-enoyl-CoA  (peroxisome)
   Genes: RHTO_03890
   Note: Included by getModelFromHomology

13. peroxisomal acyl-CoA thioesterase (r_0844), EC 3.1.2.2
   decanoyl-CoA + H2O => coenzyme A + decanoate + H+  (peroxisome)
   Genes: RHTO_01116
   Note: Identified from homology, manual curation

14. acyl-CoA oxidase (hexacosanoyl-CoA) (r_0122), EC 1.3.3.6
   hexacosanoyl-CoA + oxygen => hydrogen peroxide + trans-hexacos-2-enoyl-CoA  (peroxisome)
   Genes: RHTO_03890
   Note: Included by getModelFromHomology

15. elongase I (3-oxotetradecanoyl-CoA) (r_2154), EC 2.3.1.199
   lauroyl-CoA + malonyl-CoA + H+ => carbon dioxide + coenzyme A + 3-oxotetradecanoyl-CoA  (endoplasmic reticulum membrane)
   Genes: RHTO_02657
   Note: Included by getModelFromHomology

16. B-ketoacyl-CoA reductase ((S)-3-hydroxytetradecanoyl-CoA) (r_2161), EC 1.1.1.330
   H+ + 3-oxotetradecanoyl-CoA + NADPH => NADP(+) + (S)-3-hydroxytetradecanoyl-CoA  (endoplasmic reticulum membrane)
   Genes: RHTO_05562
   Note: Included by getModelFromHomology

17. B-hydroxyacyl-CoA dehydratase (trans-tetradec-2-enoyl-CoA) (r_2168), EC 4.2.1.134
   (S)-3-hydroxytetradecanoyl-CoA => H2O + trans-tetradec-2-enoyl-CoA  (endoplasmic reticulum membrane)
   Genes: RHTO_03657
   Note: Included by getModelFromHomology

18. trans-2-enoyl-CoA reductase (n-C14:0CoA) (r_2175), EC 1.3.1.93
   H+ + NADPH + trans-tetradec-2-enoyl-CoA => myristoyl-CoA + NADP(+)  (endoplasmic reticulum membrane)
   Genes: RHTO_05958
   Note: Included by getModelFromHomology

19. elongase I (3-oxopalmitoyl-CoA) (r_2155), EC 2.3.1.199
   malonyl-CoA + H+ + myristoyl-CoA => carbon dioxide + coenzyme A + 3-oxopalmitoyl-CoA  (endoplasmic reticulum membrane)
   Genes: RHTO_02657
   Note: Included by getModelFromHomology

20. B-ketoacyl-CoA reductase ((S)-3-hydroxypalmitoyl-CoA) (r_2162), EC 1.1.1.330
   H+ + 3-oxopalmitoyl-CoA + NADPH => NADP(+) + (S)-3-hydroxypalmitoyl-CoA  (endoplasmic reticulum membrane)
   Genes: RHTO_05562
   Note: Included by getModelFromHomology

21. B-hydroxyacyl-CoA dehydratase (trans-hexadec-2-enoyl-CoA) (r_2169), EC 4.2.1.134
   (S)-3-hydroxypalmitoyl-CoA => H2O + trans-hexadec-2-enoyl-CoA  (endoplasmic reticulum membrane)
   Genes: RHTO_03657
   Note: Included by getModelFromHomology

22. trans-2-enoyl-CoA reductase (n-C16:0CoA) (r_2176), EC 1.3.1.93
   H+ + NADPH + trans-hexadec-2-enoyl-CoA => palmitoyl-CoA + NADP(+)  (endoplasmic reticulum membrane)
   Genes: RHTO_05958
   Note: Included by getModelFromHomology

23. elongase II (3-oxooctadecanoyl-CoA) (r_2156), EC 2.3.1.199
   malonyl-CoA + H+ + palmitoyl-CoA => carbon dioxide + coenzyme A + 3-oxooctadecanoyl-CoA  (endoplasmic reticulum membrane)
   Genes: RHTO_02657
   Note: Included by getModelFromHomology

24. B-ketoacyl-CoA reductase (3-hydroxyoctadecanoyl-CoA) (r_2163), EC 1.1.1.330
   H+ + 3-oxooctadecanoyl-CoA + NADPH => NADP(+) + 3-hydroxyoctadecanoyl-CoA  (endoplasmic reticulum membrane)
   Genes: RHTO_05562
   Note: Included by getModelFromHomology

25. B-hydroxyacyl-CoA dehydratase (trans-octadec-2-enoyl-CoA) (r_2170), EC 4.2.1.134
   3-hydroxyoctadecanoyl-CoA => H2O + trans-octadec-2-enoyl-CoA  (endoplasmic reticulum membrane)
   Genes: RHTO_03657
   Note: Included by getModelFromHomology

26. trans-2-enoyl-CoA reductase (n-C18:0CoA) (r_2177), EC 1.3.1.93
   H+ + NADPH + trans-octadec-2-enoyl-CoA => stearoyl-CoA + NADP(+)  (endoplasmic reticulum membrane)
   Genes: RHTO_05958
   Note: Included by getModelFromHomology

27. elongase II or III (3-oxoicosanoyl-CoA) (r_2157), EC 2.3.1.199
   malonyl-CoA + H+ + stearoyl-CoA => carbon dioxide + coenzyme A + 3-oxoicosanoyl-CoA  (endoplasmic reticulum membrane)
   Genes: RHTO_02657
   Note: Included by getModelFromHomology

28. B-ketoacyl-CoA reductase (3-hydroxyicosanoyl-CoA) (r_2164), EC 1.1.1.330
   H+ + 3-oxoicosanoyl-CoA + NADPH => NADP(+) + 3-hydroxyicosanoyl-CoA  (endoplasmic reticulum membrane)
   Genes: RHTO_05562
   Note: Included by getModelFromHomology

29. B-hydroxyacyl-CoA dehydratase (trans-icos-2-enoyl-CoA) (r_2171), EC 4.2.1.134
   3-hydroxyicosanoyl-CoA => H2O + trans-icos-2-enoyl-CoA  (endoplasmic reticulum membrane)
   Genes: RHTO_03657
   Note: Included by getModelFromHomology

30. trans-2-enoyl-CoA reductase (n-C20:0CoA) (r_2178), EC 1.3.1.93
   H+ + NADPH + trans-icos-2-enoyl-CoA => icosanoyl-CoA + NADP(+)  (endoplasmic reticulum membrane)
   Genes: RHTO_05958
   Note: Included by getModelFromHomology

31. elongase II or III (3-oxodocosanoyl-CoA) (r_2158), EC 2.3.1.199
   malonyl-CoA + H+ + icosanoyl-CoA => carbon dioxide + coenzyme A + 3-oxodocosanoyl-CoA  (endoplasmic reticulum membrane)
   Genes: RHTO_02657
   Note: Included by getModelFromHomology

32. B-ketoacyl-CoA reductase (3-hydroxydocosanoyl-CoA) (r_2165), EC 1.1.1.330
   H+ + 3-oxodocosanoyl-CoA + NADPH => NADP(+) + 3-hydroxydocosanoyl-CoA  (endoplasmic reticulum membrane)
   Genes: RHTO_05562
   Note: Included by getModelFromHomology

33. B-hydroxyacyl-CoA dehydratase (trans-docos-2-enoyl-CoA) (r_2172), EC 4.2.1.134
   3-hydroxydocosanoyl-CoA => H2O + trans-docos-2-enoyl-CoA  (endoplasmic reticulum membrane)
   Genes: RHTO_03657
   Note: Included by getModelFromHomology

34. trans-2-enoyl-CoA reductase (n-C22:0CoA) (r_2179), EC 1.3.1.93
   H+ + NADPH + trans-docos-2-enoyl-CoA => docosanoyl-CoA + NADP(+)  (endoplasmic reticulum membrane)
   Genes: RHTO_05958
   Note: Included by getModelFromHomology

35. elongase II or III (3-oxotetracosanoyl-CoA) (r_2159), EC 2.3.1.199
   malonyl-CoA + H+ + docosanoyl-CoA => carbon dioxide + coenzyme A + 3-oxotetracosanoyl-CoA  (endoplasmic reticulum membrane)
   Genes: RHTO_02657
   Note: Included by getModelFromHomology

36. B-ketoacyl-CoA reductase (3-hydroxytetracosanoyl-CoA) (r_2166), EC 1.1.1.330
   H+ + 3-oxotetracosanoyl-CoA + NADPH => NADP(+) + 3-hydroxytetracosanoyl-CoA  (endoplasmic reticulum membrane)
   Genes: RHTO_05562
   Note: Included by getModelFromHomology

37. B-hydroxyacyl-CoA dehydratase (trans-tetracos-2-enoyl-CoA) (r_2173), EC 4.2.1.134
   3-hydroxytetracosanoyl-CoA => H2O + trans-tetracos-2-enoyl-CoA  (endoplasmic reticulum membrane)
   Genes: RHTO_03657
   Note: Included by getModelFromHomology

38. trans-2-enoyl-CoA reductase (n-C24:0CoA) (r_2180), EC 1.3.1.93
   H+ + NADPH + trans-tetracos-2-enoyl-CoA => tetracosanoyl-CoA + NADP(+)  (endoplasmic reticulum membrane)
   Genes: RHTO_05958
   Note: Included by getModelFromHomology

39. elongase III (3-oxohexacosanoyl-CoA) (r_2160), EC 2.3.1.199
   malonyl-CoA + H+ + tetracosanoyl-CoA => carbon dioxide + coenzyme A + 3-oxohexacosanoyl-CoA  (endoplasmic reticulum membrane)
   Genes: RHTO_02657
   Note: Included by getModelFromHomology

40. B-ketoacyl-CoA reductase ((S)-3-hydroxyhexacosanoyl-CoA) (r_2167), EC 1.1.1.330
   H+ + 3-oxohexacosanoyl-CoA + NADPH => NADP(+) + (S)-3-hydroxyhexacosanoyl-CoA  (endoplasmic reticulum membrane)
   Genes: RHTO_05562
   Note: Included by getModelFromHomology

41. B-hydroxyacyl-CoA dehydratase (trans-hexacos-2-enoyl-CoA) (r_2174), EC 4.2.1.134
   (S)-3-hydroxyhexacosanoyl-CoA => H2O + trans-hexacos-2-enoyl-CoA  (endoplasmic reticulum membrane)
   Genes: RHTO_03657
   Note: Included by getModelFromHomology

42. trans-2-enoyl-CoA reductase (n-C26:0CoA) (r_2181), EC 1.3.1.93
   H+ + NADPH + trans-hexacos-2-enoyl-CoA => NADP(+) + hexacosanoyl-CoA  (endoplasmic reticulum membrane)
   Genes: RHTO_05958
   Note: Included by getModelFromHomology

43. stearoyl-CoA desaturase (n-C18:0CoA -> n-C18:1CoA), ER membrane (r_2183), EC 1.14.19.1
   H+ + stearoyl-CoA + oxygen + NADH => 2 H2O + NAD + oleoyl-CoA  (endoplasmic reticulum membrane)
   Genes: RHTO_03911
   Note: Included by getModelFromHomology

44. palmitoyl-CoA desaturase (n-C16:0CoA -> n-C16:1CoA), ER membrane (r_2182), EC 1.14.19.1
   H+ + palmitoyl-CoA + oxygen + NADH => 2 H2O + palmitoleoyl-CoA(4-) + NAD  (endoplasmic reticulum membrane)
   Genes: RHTO_03911
   Note: Included by getModelFromHomology

45. acyl-CoA oxidase (palmitoleoyl-CoA) (r_2242), EC 1.3.3.6
   oxygen + palmitoleoyl-CoA(4-) => hydrogen peroxide + trans-2,cis-9-hexadecadienoyl-CoA  (peroxisome)
   Genes: RHTO_03890
   Note: Included by getModelFromHomology

46. acyl-CoA oxidase (oleoyl-CoA) (r_2245), EC 1.3.3.6
   oleoyl-CoA + oxygen => hydrogen peroxide + trans-2,cis-9-octadecadienoyl-CoA  (peroxisome)
   Genes: RHTO_03890
   Note: Included by getModelFromHomology

47. acetyl-CoA C-acyltransferase (acetyl-CoA) (r_2283), EC 2.3.1.16
   coenzyme A + acetoacetyl-CoA => 2 acetyl-CoA  (peroxisome)
   Genes: RHTO_00300 or RHTO_02848 or RHTO_07118
   Note: Included by getModelFromHomology

48. acetyl-CoA C-acyltransferase (butanoyl-CoA) (r_2284), EC 2.3.1.16
   coenzyme A + 3-oxohexanoyl-CoA => acetyl-CoA + butanoyl-CoA  (peroxisome)
   Genes: RHTO_00300 or RHTO_02848 or RHTO_07118
   Note: Included by getModelFromHomology

49. peroxisomal acyl-CoA thioesterase (4:0) (r_2232), EC 3.1.2.2
   H2O + butanoyl-CoA => coenzyme A + H+ + butyrate  (peroxisome)
   Genes: RHTO_01116
   Note: Identified from homology, manual curation

50. acyl-CoA oxidase (butanoyl-CoA) (r_2236), EC 1.3.3.6
   oxygen + butanoyl-CoA => hydrogen peroxide + but-2-enoyl-CoA  (peroxisome)
   Genes: RHTO_03890
   Note: Included by getModelFromHomology

51. acetyl-CoA C-acyltransferase (hexanoyl-CoA) (r_2285), EC 2.3.1.16
   coenzyme A + 3-oxooctanoyl-CoA => acetyl-CoA + hexanoyl-CoA  (peroxisome)
   Genes: RHTO_00300 or RHTO_02848 or RHTO_07118
   Note: Included by getModelFromHomology

52. peroxisomal acyl-CoA thioesterase (6:0) (r_2233), EC 3.1.2.2
   H2O + hexanoyl-CoA => coenzyme A + H+ + hexanoate  (peroxisome)
   Genes: RHTO_01116
   Note: Identified from homology, manual curation

53. acyl-CoA oxidase (hexanoyl-CoA) (r_2237), EC 1.3.3.6
   oxygen + hexanoyl-CoA => hydrogen peroxide + trans-hex-2-enoyl-CoA  (peroxisome)
   Genes: RHTO_03890
   Note: Included by getModelFromHomology

54. acetyl-CoA C-acyltransferase (stearoyl-CoA) (r_2286), EC 2.3.1.16
   coenzyme A + 3-oxoicosanoyl-CoA => acetyl-CoA + stearoyl-CoA  (peroxisome)
   Genes: RHTO_00300 or RHTO_02848 or RHTO_07118
   Note: Included by getModelFromHomology

55. acyl-CoA oxidase (octadecanoyl-CoA) (r_0124), EC 1.3.3.6
   oxygen + stearoyl-CoA => hydrogen peroxide + trans-octadec-2-enoyl-CoA  (peroxisome)
   Genes: RHTO_03890
   Note: Included by getModelFromHomology

56. acetyl-CoA C-acyltransferase (icosanoyl-CoA) (r_2287), EC 2.3.1.16
   coenzyme A + 3-oxodocosanoyl-CoA => acetyl-CoA + icosanoyl-CoA  (peroxisome)
   Genes: RHTO_00300 or RHTO_02848 or RHTO_07118
   Note: Included by getModelFromHomology

57. acyl-CoA oxidase (icosanoyl-CoA) (r_2239), EC 1.3.3.6
   oxygen + icosanoyl-CoA => hydrogen peroxide + trans-icos-2-enoyl-CoA  (peroxisome)
   Genes: RHTO_03890
   Note: Included by getModelFromHomology

58. acetyl-CoA C-acyltransferase (docosanoyl-CoA) (r_2288), EC 2.3.1.16
   coenzyme A + 3-oxotetracosanoyl-CoA => acetyl-CoA + docosanoyl-CoA  (peroxisome)
   Genes: RHTO_00300 or RHTO_02848 or RHTO_07118
   Note: Included by getModelFromHomology

59. acyl-CoA oxidase (docosanoyl-CoA) (r_2240), EC 1.3.3.6
   oxygen + docosanoyl-CoA => hydrogen peroxide + trans-docos-2-enoyl-CoA  (peroxisome)
   Genes: RHTO_03890
   Note: Included by getModelFromHomology

60. acetyl-CoA C-acyltransferase (cis-tetradec-7-enoyl-CoA) (r_2289), EC 2.3.1.16
   coenzyme A + 3-oxo-cis-hexadec-9-enoyl-CoA => acetyl-CoA + cis-tetradec-7-enoyl-CoA  (peroxisome)
   Genes: RHTO_00300 or RHTO_02848 or RHTO_07118
   Note: Included by getModelFromHomology

61. acyl-CoA oxidase (cis-tetradec-7-enoyl-CoA) (r_2243), EC 1.3.3.6
   oxygen + cis-tetradec-7-enoyl-CoA => hydrogen peroxide + trans-2,cis-7-tetradecadienoyl-CoA  (peroxisome)
   Genes: RHTO_03890
   Note: Included by getModelFromHomology

62. acetyl-CoA C-acyltransferase (cis-dodec-5-enoyl-CoA) (r_2290), EC 2.3.1.16
   coenzyme A + 3-oxo-cis-tetradec-7-enoyl-CoA => acetyl-CoA + cis-dodec-5-enoyl-CoA  (peroxisome)
   Genes: RHTO_00300 or RHTO_02848 or RHTO_07118
   Note: Included by getModelFromHomology

63. acyl-CoA oxidase (cis-dodec-5-enoyl-CoA) (r_2244), EC 1.3.3.6
   oxygen + cis-dodec-5-enoyl-CoA => hydrogen peroxide + trans-2,cis-5-dodecadienoyl-CoA  (peroxisome)
   Genes: RHTO_03890
   Note: Included by getModelFromHomology

64. acetyl-CoA C-acyltransferase (cis-dec-3-enoyl-CoA) (r_2291), EC 2.3.1.16
   coenzyme A + 3-oxo-cis-dodec-5-enoyl-CoA => acetyl-CoA + cis-dec-3-enoyl-CoA  (peroxisome)
   Genes: RHTO_00300 or RHTO_02848 or RHTO_07118
   Note: Included by getModelFromHomology

65. acetyl-CoA C-acyltransferase (cis-hexadec-7-enoyl-CoA) (r_2292), EC 2.3.1.16
   coenzyme A + 3-oxo-cis-octadec-9-enoyl-CoA => acetyl-CoA + cis-hexadec-7-enoyl-CoA  (peroxisome)
   Genes: RHTO_00300 or RHTO_02848 or RHTO_07118
   Note: Included by getModelFromHomology

66. acyl-CoA oxidase (cis-hexadec-7-enoyl-CoA) (r_2246), EC 1.3.3.6
   oxygen + cis-hexadec-7-enoyl-CoA => hydrogen peroxide + trans-2,cis-7-hexadecadienoyl-CoA  (peroxisome)
   Genes: RHTO_03890
   Note: Included by getModelFromHomology

67. acetyl-CoA C-acyltransferase (cis-tetradec-5-enoyl-CoA) (r_2293), EC 2.3.1.16
   coenzyme A + 3-oxo-cis-hexadec-7-enoyl-CoA => acetyl-CoA + cis-tetradec-5-enoyl-CoA  (peroxisome)
   Genes: RHTO_00300 or RHTO_02848 or RHTO_07118
   Note: Included by getModelFromHomology

68. acyl-CoA oxidase (cis-tetradec-5-enoyl-CoA) (r_2247), EC 1.3.3.6
   oxygen + cis-tetradec-5-enoyl-CoA => hydrogen peroxide + trans-2,cis-5-tetradecadienoyl-CoA  (peroxisome)
   Genes: RHTO_03890
   Note: Included by getModelFromHomology

69. acetyl-CoA C-acyltransferase (cis-dodec-3-enoyl-CoA) (r_2294), EC 2.3.1.16
   coenzyme A + 3-oxo-cis-tetradec-5-enoyl-CoA => acetyl-CoA + cis-dodec-3-enoyl-CoA  (peroxisome)
   Genes: RHTO_00300 or RHTO_02848 or RHTO_07118
   Note: Included by getModelFromHomology

Genes: RHTO_00300, RHTO_02848, RHTO_07118, RHTO_03890, RHTO_01116, RHTO_02657, RHTO_05562, RHTO_03657, RHTO_05958, RHTO_03911